# Biosynthesis of amino acids - Streptomyces okerensis
KEGG pathway soke01230
Organism: Streptomyces okerensis (Prokaryotes > Bacteria > Actinomycetota > Streptomyces)
The steps and any description are KEGG's general ones. This genome's genes are matched to them by orthology.
Only part of this genome's gene assignments is listed here.
Class: Pathway map

[Valine/isoleucine biosynthesis, pyruvate => valine / 2-oxobutanoate => isoleucine (module M00019, complete in this genome)]
1. Pyruvate => (S)-2-Acetolactate. (S)-2-Acetolactate + CO2 <=> 2 Pyruvate (R00226, EC 2.2.1.6). Catalysed by acetolactate synthase I/II/III large subunit: ACE1N8_12810; acetolactate synthase I/III small subunit: ilvN (ACE1N8_25340).
2. (S)-2-Acetolactate <=> 3-Hydroxy-3-methyl-2-oxobutanoic acid (R05071, EC 1.1.1.86). Catalysed by ketol-acid reductoisomerase: ilvC (ACE1N8_25345).
3. 3-Hydroxy-3-methyl-2-oxobutanoic acid => (R)-2,3-Dihydroxy-3-methylbutanoate. (R)-2,3-Dihydroxy-3-methylbutanoate + NADP+ <=> 3-Hydroxy-3-methyl-2-oxobutanoic acid + NADPH + H+ (R04440, EC 1.1.1.86). Catalysed by ketol-acid reductoisomerase: ilvC.
Alternative to steps 2-3: (S)-2-Acetolactate => (R)-2,3-Dihydroxy-3-methylbutanoate. (R)-2,3-Dihydroxy-3-methylbutanoate + NADP+ <=> (S)-2-Acetolactate + NADPH + H+ (R04439, EC 1.1.1.86). Catalysed by ketol-acid reductoisomerase: ilvC.
4. (R)-2,3-Dihydroxy-3-methylbutanoate => 3-Methyl-2-oxobutanoic acid. (R)-2,3-Dihydroxy-3-methylbutanoate <=> 3-Methyl-2-oxobutanoic acid + H2O (R04441, EC 4.2.1.9). Catalysed by dihydroxy-acid dehydratase: ilvD (ACE1N8_19595).
5. 3-Methyl-2-oxobutanoic acid <=> L-Valine. L-Valine + 2-Oxoglutarate <=> 3-Methyl-2-oxobutanoic acid + L-Glutamate (R01214, EC 2.6.1.42). Catalysed by branched-chain amino acid aminotransferase: ACE1N8_06180.
6. New starting compound: 2-Oxobutanoate => (S)-2-Aceto-2-hydroxybutanoate. Pyruvate + 2-Oxobutanoate <=> (S)-2-Aceto-2-hydroxybutanoate + CO2 (R08648, EC 2.2.1.6). Catalysed by acetolactate synthase I/II/III large subunit: ACE1N8_12810; acetolactate synthase I/III small subunit: ilvN.
7. (S)-2-Aceto-2-hydroxybutanoate <=> (R)-3-Hydroxy-3-methyl-2-oxopentanoate (R05069, EC 1.1.1.86). Catalysed by ketol-acid reductoisomerase: ilvC.
8. (R)-3-Hydroxy-3-methyl-2-oxopentanoate => (R)-2,3-Dihydroxy-3-methylpentanoate. (R)-2,3-Dihydroxy-3-methylpentanoate + NADP+ <=> (R)-3-Hydroxy-3-methyl-2-oxopentanoate + NADPH + H+ (R05068, EC 1.1.1.86). Catalysed by ketol-acid reductoisomerase: ilvC.
9. (R)-2,3-Dihydroxy-3-methylpentanoate => (S)-3-Methyl-2-oxopentanoic acid. (R)-2,3-Dihydroxy-3-methylpentanoate <=> (S)-3-Methyl-2-oxopentanoic acid + H2O (R05070, EC 4.2.1.9). Catalysed by dihydroxy-acid dehydratase: ilvD.
10. (S)-3-Methyl-2-oxopentanoic acid <=> L-Isoleucine. L-Isoleucine + 2-Oxoglutarate <=> (S)-3-Methyl-2-oxopentanoic acid + L-Glutamate (R02199, EC 2.6.1.42). Catalysed by branched-chain amino acid aminotransferase: ACE1N8_06180.

[Lysine biosynthesis, succinyl-DAP pathway, aspartate => lysine (module M00016, complete in this genome)]
1. L-Aspartate => 4-Phospho-L-aspartate. ATP + L-Aspartate <=> ADP + 4-Phospho-L-aspartate (R00480, EC 2.7.2.4). Catalysed by aspartate kinase: ACE1N8_18700.
2. 4-Phospho-L-aspartate => L-Aspartate 4-semialdehyde. L-Aspartate 4-semialdehyde + Orthophosphate + NADP+ <=> 4-Phospho-L-aspartate + NADPH + H+ (R02291, EC 1.2.1.11). Catalysed by aspartate-semialdehyde dehydrogenase: ACE1N8_18705.
3. L-Aspartate 4-semialdehyde => (2S,4S)-4-Hydroxy-2,3,4,5-tetrahydrodipicolinate. L-Aspartate 4-semialdehyde + Pyruvate <=> (2S,4S)-4-Hydroxy-2,3,4,5-tetrahydrodipicolinate + H2O (R10147, EC 4.3.3.7). Catalysed by 4-hydroxy-tetrahydrodipicolinate synthase: ACE1N8_29900.
4. (2S,4S)-4-Hydroxy-2,3,4,5-tetrahydrodipicolinate => 2,3,4,5-Tetrahydrodipicolinate. 2,3,4,5-Tetrahydrodipicolinate + NAD+ + H2O <=> (2S,4S)-4-Hydroxy-2,3,4,5-tetrahydrodipicolinate + NADH + H+ (R04198, EC 1.17.1.8). Catalysed by 4-hydroxy-tetrahydrodipicolinate reductase: dapB (ACE1N8_26350). Alternatively: 2,3,4,5-Tetrahydrodipicolinate + NADP+ + H2O <=> (2S,4S)-4-Hydroxy-2,3,4,5-tetrahydrodipicolinate + NADPH + H+ (R04199, EC 1.17.1.8). Catalysed by 4-hydroxy-tetrahydrodipicolinate reductase: dapB.
5. 2,3,4,5-Tetrahydrodipicolinate => N-Succinyl-2-L-amino-6-oxoheptanedioate. Succinyl-CoA + 2,3,4,5-Tetrahydrodipicolinate + H2O <=> CoA + N-Succinyl-2-L-amino-6-oxoheptanedioate (R04365, EC 2.3.1.117). Catalysed by 2,3,4,5-tetrahydropyridine-2,6-dicarboxylate N-succinyltransferase: dapD (ACE1N8_08160).
6. N-Succinyl-2-L-amino-6-oxoheptanedioate => N-Succinyl-LL-2,6-diaminoheptanedioate. N-Succinyl-LL-2,6-diaminoheptanedioate + 2-Oxoglutarate <=> N-Succinyl-2-L-amino-6-oxoheptanedioate + L-Glutamate (R04475, EC 2.6.1.17). Catalysed by N-succinyldiaminopimelate aminotransferase: ACE1N8_18510.
7. N-Succinyl-LL-2,6-diaminoheptanedioate => LL-2,6-Diaminoheptanedioate. N-Succinyl-LL-2,6-diaminoheptanedioate + H2O <=> Succinate + LL-2,6-Diaminoheptanedioate (R02734, EC 3.5.1.18). Catalysed by succinyl-diaminopimelate desuccinylase: dapE (ACE1N8_23120).
8. LL-2,6-Diaminoheptanedioate <=> meso-2,6-Diaminoheptanedioate (R02735, EC 5.1.1.7). Catalysed by diaminopimelate epimerase: dapF (ACE1N8_26620).
9. meso-2,6-Diaminoheptanedioate => L-Lysine. Reaction R00451.

[Glycolysis, core module involving three-carbon compounds (module M00002, complete in this genome)]
1. Glycerone phosphate <=> D-Glyceraldehyde 3-phosphate. D-Glyceraldehyde 3-phosphate <=> Glycerone phosphate (R01015, EC 5.3.1.1). Catalysed by triosephosphate isomerase (TIM): tpiA (ACE1N8_08335).
2. D-Glyceraldehyde 3-phosphate <=> 3-Phospho-D-glyceroyl phosphate. Reaction R01061 or R01063.
3. 3-Phospho-D-glyceroyl phosphate <=> 3-Phospho-D-glycerate. ATP + 3-Phospho-D-glycerate <=> ADP + 3-Phospho-D-glyceroyl phosphate (R01512, EC 2.7.2.3). Catalysed by phosphoglycerate kinase: pgk (ACE1N8_08340).
4. 3-Phospho-D-glycerate <=> 2-Phospho-D-glycerate. Reaction R01518.
5. 2-Phospho-D-glycerate <=> Phosphoenolpyruvate. 2-Phospho-D-glycerate <=> Phosphoenolpyruvate + H2O (R00658, EC 4.2.1.11). Catalysed by enolase 1/2/3: eno (ACE1N8_14570).
6. Phosphoenolpyruvate => Pyruvate. ATP + Pyruvate <=> ADP + Phosphoenolpyruvate (R00200, EC 2.7.1.40). Catalysed by pyruvate kinase: pyk (ACE1N8_08715), pyk (ACE1N8_24825).

[Pentose phosphate pathway, non-oxidative phase, fructose-6P => ribose-5P (module M00007, complete in this genome)]
1. D-Fructose 6-phosphate + D-Glyceraldehyde 3-phosphate <=> D-Erythrose 4-phosphate + D-Xylulose 5-phosphate (R01067, EC 2.2.1.1). Catalysed by transketolase: ACE1N8_30160.
2. D-Erythrose 4-phosphate + D-Fructose 6-phosphate <=> Sedoheptulose 7-phosphate + D-Glyceraldehyde 3-phosphate. Sedoheptulose 7-phosphate + D-Glyceraldehyde 3-phosphate <=> D-Erythrose 4-phosphate + D-Fructose 6-phosphate (R08575, EC 2.2.1.2). Catalysed by transaldolase: tal (ACE1N8_08260).
3. Sedoheptulose 7-phosphate + D-Glyceraldehyde 3-phosphate <=> D-Ribose 5-phosphate + D-Xylulose 5-phosphate (R01641, EC 2.2.1.1). Catalysed by transketolase: ACE1N8_30160.
4. D-Xylulose 5-phosphate <=> D-Ribulose 5-phosphate. D-Ribulose 5-phosphate <=> D-Xylulose 5-phosphate (R01529, EC 5.1.3.1). Catalysed by ribulose-phosphate 3-epimerase: rpe (ACE1N8_05805).
5. D-Ribulose 5-phosphate <=> D-Ribose 5-phosphate. Reaction R01056.

[Serine biosynthesis, glycerate-3P => serine (module M00020, complete in this genome)]
1. 3-Phospho-D-glycerate <=> 3-Phosphonooxypyruvate. 3-Phospho-D-glycerate + NAD+ <=> 3-Phosphonooxypyruvate + NADH + H+ (R01513, EC 1.1.1.95). Catalysed by D-3-phosphoglycerate dehydrogenase / 2-oxoglutarate reductase: serA (ACE1N8_25350).
2. 3-Phosphonooxypyruvate <=> O-Phospho-L-serine. O-Phospho-L-serine + 2-Oxoglutarate <=> 3-Phosphonooxypyruvate + L-Glutamate (R04173, EC 2.6.1.52). Catalysed by phosphoserine aminotransferase: serC (ACE1N8_15515).
3. O-Phospho-L-serine => L-Serine. O-Phospho-L-serine + H2O <=> L-Serine + Orthophosphate (R00582, EC 3.1.3.3). Catalysed by phosphoserine phosphatase: serB (ACE1N8_07535).

[Cysteine biosynthesis, serine => cysteine (module M00021, complete in this genome)]
1. L-Serine => O-Acetyl-L-serine. L-Serine + Acetyl-CoA <=> O-Acetyl-L-serine + CoA (R00586, EC 2.3.1.30). Catalysed by serine O-acetyltransferase: epsC (ACE1N8_02220).
2. O-Acetyl-L-serine + Hydrogen sulfide => L-Cysteine. O-Acetyl-L-serine + Hydrogen sulfide <=> L-Cysteine + Acetate (R00897, EC 2.5.1.47). Catalysed by cysteine synthase: ACE1N8_04150.

[Citrate cycle, first carbon oxidation, oxaloacetate => 2-oxoglutarate (module M00010, complete in this genome)]
1. Oxaloacetate + Acetyl-CoA => Citrate. Reaction R00351.
2. Citrate => Isocitrate. Citrate <=> cis-Aconitate + H2O (R01325, EC 4.2.1.3). Catalysed by aconitate hydratase A / 2-methylisocitrate dehydratase: acnA (ACE1N8_28250). Then: Isocitrate <=> cis-Aconitate + H2O (R01900, EC 4.2.1.3). Catalysed by aconitate hydratase A / 2-methylisocitrate dehydratase: acnA. Alternatively: Citrate <=> Isocitrate (R01324, EC 4.2.1.3). Catalysed by aconitate hydratase A / 2-methylisocitrate dehydratase: acnA.
3. Isocitrate => 2-Oxoglutarate. Isocitrate + NADP+ <=> Oxalosuccinate + NADPH + H+ (R01899, EC 1.1.1.42). Catalysed by isocitrate dehydrogenase: ACE1N8_31735. Then: Oxalosuccinate <=> 2-Oxoglutarate + CO2 (R00268, EC 1.1.1.42). Catalysed by isocitrate dehydrogenase: ACE1N8_31735. Alternatively: Isocitrate + NADP+ <=> 2-Oxoglutarate + CO2 + NADPH + H+ (R00267, EC 1.1.1.42). Catalysed by isocitrate dehydrogenase: ACE1N8_31735.

[Proline biosynthesis, glutamate => proline (module M00015, complete in this genome)]
1. L-Glutamate => L-Glutamyl 5-phosphate. ATP + L-Glutamate <=> ADP + L-Glutamyl 5-phosphate (R00239, EC 2.7.2.11). Catalysed by glutamate 5-kinase: proB (ACE1N8_11910).
2. L-Glutamyl 5-phosphate => L-Glutamate 5-semialdehyde. Reaction R03313.
3. L-Glutamate 5-semialdehyde => (S)-1-Pyrroline-5-carboxylate. L-Glutamate 5-semialdehyde <=> (S)-1-Pyrroline-5-carboxylate + H2O (R03314). Non-enzymatic.
4. (S)-1-Pyrroline-5-carboxylate => L-Proline. L-Proline + NADP+ <=> (S)-1-Pyrroline-5-carboxylate + NADPH + H+ (R01251, EC 1.5.1.2). Catalysed by pyrroline-5-carboxylate reductase: proC (ACE1N8_19630).

[Shikimate pathway, phosphoenolpyruvate + erythrose-4P => chorismate (module M00022, partly present)]
1. Phosphoenolpyruvate + D-Erythrose 4-phosphate => 2-Dehydro-3-deoxy-D-arabino-heptonate 7-phosphate. Phosphoenolpyruvate + D-Erythrose 4-phosphate + H2O <=> 2-Dehydro-3-deoxy-D-arabino-heptonate 7-phosphate + Orthophosphate (R01826, EC 2.5.1.54). Catalysed by 3-deoxy-7-phosphoheptulonate synthase: ACE1N8_24000.
2. 2-Dehydro-3-deoxy-D-arabino-heptonate 7-phosphate => 3-Dehydroquinate. 2-Dehydro-3-deoxy-D-arabino-heptonate 7-phosphate <=> 3-Dehydroquinate + Orthophosphate (R03083, EC 4.2.3.4). Catalysed by shikimate kinase / 3-dehydroquinate synthase: aroB (ACE1N8_05920).
3. 3-Dehydroquinate => 3-Dehydroshikimate. 3-Dehydroquinate <=> 3-Dehydroshikimate + H2O (R03084, EC 4.2.1.10). Catalysed by 3-dehydroquinate dehydratase II: aroQ (ACE1N8_08420).
4. 3-Dehydroshikimate => Shikimate. Reaction R02413.
5. Shikimate => Shikimate 3-phosphate. ATP + Shikimate <=> ADP + Shikimate 3-phosphate (R02412, EC 2.7.1.71). Catalysed by shikimate kinase / 3-dehydroquinate synthase: aroB.
6. Shikimate 3-phosphate => 5-O-(1-Carboxyvinyl)-3-phosphoshikimate. Phosphoenolpyruvate + Shikimate 3-phosphate <=> Orthophosphate + 5-O-(1-Carboxyvinyl)-3-phosphoshikimate (R03460, EC 2.5.1.19). Catalysed by 3-phosphoshikimate 1-carboxyvinyltransferase: aroA (ACE1N8_23505).
7. 5-O-(1-Carboxyvinyl)-3-phosphoshikimate => Chorismate. 5-O-(1-Carboxyvinyl)-3-phosphoshikimate <=> Chorismate + Orthophosphate (R01714, EC 4.2.3.5). Catalysed by chorismate synthase: aroC (ACE1N8_05925).

[Threonine biosynthesis, aspartate => homoserine => threonine (module M00018, partly present)]
1. L-Aspartate => 4-Phospho-L-aspartate. Reaction R00480 (ACE1N8_18700), as in step 1 of module M00016.
2. 4-Phospho-L-aspartate => L-Aspartate 4-semialdehyde. Reaction R02291 (ACE1N8_18705), as in step 2 of module M00016.
3. L-Aspartate 4-semialdehyde => L-Homoserine. Reaction R01773 or R01775.
4. L-Homoserine => O-Phospho-L-homoserine. ATP + L-Homoserine <=> ADP + O-Phospho-L-homoserine (R01771, EC 2.7.1.39). Catalysed by homoserine kinase: thrB (ACE1N8_24500).
5. O-Phospho-L-homoserine => L-Threonine. O-Phospho-L-homoserine + H2O <=> L-Threonine + Orthophosphate (R01466, EC 4.2.3.1). Catalysed by threonine synthase: thrC (ACE1N8_15825), thrC (ACE1N8_24495).

[Phenylalanine biosynthesis, chorismate => phenylpyruvate => phenylalanine (module M00024, partly present)]
1. Chorismate <=> Prephenate (R01715, EC 5.4.99.5). Catalysed by chorismate mutase: ACE1N8_08745; chorismate mutase: ACE1N8_21490; chorismate mutase: aroH (ACE1N8_07290), aroH (ACE1N8_24005).
2. Prephenate => Phenylpyruvate. Prephenate <=> Phenylpyruvate + H2O + CO2 (R01373, EC 4.2.1.51). Catalysed by prephenate dehydratase: pheA (ACE1N8_17160), pheA (ACE1N8_23995).
3. Phenylpyruvate => L-Phenylalanine. Reaction R00694.

[Arginine biosynthesis, ornithine => arginine (module M00844, partly present)]
1. Carbamoyl phosphate + L-Ornithine => L-Citrulline. Carbamoyl phosphate + L-Ornithine <=> Orthophosphate + L-Citrulline (R01398, EC 2.1.3.3). Catalysed by ornithine carbamoyltransferase: argF (ACE1N8_27825).
2. L-Citrulline + L-Aspartate => N-(L-Arginino)succinate. Reaction R01954.
3. N-(L-Arginino)succinate => L-Arginine + Fumarate. N-(L-Arginino)succinate <=> Fumarate + L-Arginine (R01086, EC 4.3.2.1). Catalysed by argininosuccinate lyase: argH (ACE1N8_06330).

[Further reactions]
L-Cystathionine => L-Homocysteine. L-Cystathionine + H2O <=> L-Homocysteine + Ammonia + Pyruvate (R01286, EC 4.4.1.13). Catalysed by cysteine-S-conjugate beta-lyase: ACE1N8_33430.
N-Acetyl-L-glutamate => N-Acetyl-L-glutamate 5-phosphate. ATP + N-Acetyl-L-glutamate <=> ADP + N-Acetyl-L-glutamate 5-phosphate (R02649, EC 2.7.2.8). Catalysed by acetylglutamate kinase: argB (ACE1N8_06390).
N-Acetyl-L-glutamate 5-phosphate => N-Acetyl-L-glutamate 5-semialdehyde. N-Acetyl-L-glutamate 5-semialdehyde + Orthophosphate + NADP+ <=> N-Acetyl-L-glutamate 5-phosphate + NADPH + H+ (R03443, EC 1.2.1.38). Catalysed by N-acetyl-gamma-glutamyl-phosphate reductase: argC (ACE1N8_06400).
L-Methionine => S-Adenosyl-L-methionine. Orthophosphate + Diphosphate + S-Adenosyl-L-methionine <=> ATP + L-Methionine + H2O (R00177, EC 2.5.1.6). Catalysed by S-adenosylmethionine synthetase: metK (ACE1N8_05830), metK (ACE1N8_11255).
Indoleglycerol phosphate => L-Tryptophan. L-Serine + Indoleglycerol phosphate <=> L-Tryptophan + D-Glyceraldehyde 3-phosphate + H2O (R02722, EC 4.2.1.20). Catalysed by tryptophan synthase alpha chain: trpA (ACE1N8_08835); tryptophan synthase beta chain: trpB (ACE1N8_08840).
(R)-2-Methylmalate => 2-Methylmaleate. (R)-2-Methylmalate <=> 2-Methylmaleate + H2O (R03896, EC 4.2.1.35). Catalysed by 3-isopropylmalate/(R)-2-methylmalate dehydratase large subunit: leuC (ACE1N8_25525); 3-isopropylmalate/(R)-2-methylmalate dehydratase small subunit: leuD (ACE1N8_25530).
2-Methylmaleate => D-erythro-3-Methylmalate. 2-Methylmaleate + H2O <=> D-erythro-3-Methylmalate (R03898, EC 4.2.1.35). Catalysed by 3-isopropylmalate/(R)-2-methylmalate dehydratase large subunit: leuC; 3-isopropylmalate/(R)-2-methylmalate dehydratase small subunit: leuD.
L-Arogenate => L-Phenylalanine. L-Arogenate <=> L-Phenylalanine + H2O + CO2 (R00691, EC 4.2.1.51). Catalysed by prephenate dehydratase: pheA.
5-Phospho-alpha-D-ribose 1-diphosphate => 1-(5-Phospho-D-ribosyl)-ATP. 1-(5-Phospho-D-ribosyl)-ATP + Diphosphate <=> ATP + 5-Phospho-alpha-D-ribose 1-diphosphate (R01071, EC 2.4.2.17). Catalysed by ATP phosphoribosyltransferase: hisG (ACE1N8_05690).
Phosphoribosyl-AMP => 5-(5-Phospho-D-ribosylaminoformimino)-1-(5-phosphoribosyl)-imidazole-4-carboxamide. Phosphoribosyl-AMP + H2O <=> 5-(5-Phospho-D-ribosylaminoformimino)-1-(5-phosphoribosyl)-imidazole-4-carboxamide (R04037, EC 3.5.4.19). Catalysed by phosphoribosyl-AMP cyclohydrolase: hisI (ACE1N8_08875).
N-(5'-Phospho-D-1'-ribulosylformimino)-5-amino-1-(5''-phospho-D-ribosyl)-4-imidazolecarboxamide => D-erythro-1-(Imidazol-4-yl)glycerol 3-phosphate. N-(5'-Phospho-D-1'-ribulosylformimino)-5-amino-1-(5''-phospho-D-ribosyl)-4-imidazolecarboxamide + L-Glutamine <=> D-erythro-1-(Imidazol-4-yl)glycerol 3-phosphate + 1-(5'-Phosphoribosyl)-5-amino-4-imidazolecarboxamide + L-Glutamate (R04558, EC 4.3.2.10). Catalysed by imidazole glycerol-phosphate synthase subunit HisF: hisF (ACE1N8_08890); imidazole glycerol-phosphate synthase subunit HisH: hisH (ACE1N8_08905).
L-Histidinol phosphate => L-Histidinol. L-Histidinol phosphate + H2O <=> L-Histidinol + Orthophosphate (R03013, EC 3.1.3.15). Catalysed by histidinol-phosphatase: hisN (ACE1N8_23485).
L-Aspartate 4-semialdehyde => L-2,4-Diaminobutanoate. L-Glutamate + L-Aspartate 4-semialdehyde <=> 2-Oxoglutarate + L-2,4-Diaminobutanoate (R06977, EC 2.6.1.76). Catalysed by diaminobutyrate-2-oxoglutarate transaminase: ectB (ACE1N8_07860).
3-Methyl-2-oxobutanoic acid => alpha-Isopropylmalate. alpha-Isopropylmalate + CoA <=> Acetyl-CoA + 3-Methyl-2-oxobutanoic acid + H2O (R01213, EC 2.3.3.13). Catalysed by 2-isopropylmalate synthase: leuA (ACE1N8_11580), cimA (ACE1N8_25400).
alpha-Isopropylmalate => (2R,3S)-3-Isopropylmalate. (2R,3S)-3-Isopropylmalate <=> alpha-Isopropylmalate (R10170, EC 4.2.1.33). Catalysed by 3-isopropylmalate/(R)-2-methylmalate dehydratase large subunit: leuC; 3-isopropylmalate/(R)-2-methylmalate dehydratase small subunit: leuD.
L-Aspartate => L-Asparagine. ATP + L-Aspartate + L-Glutamine + H2O <=> AMP + Diphosphate + L-Asparagine + L-Glutamate (R00578, EC 6.3.5.4). Catalysed by asparagine synthase (glutamine-hydrolysing): asnB (ACE1N8_27465).
L-Glutamine => L-Glutamate. 2 L-Glutamate + NADP+ <=> L-Glutamine + 2-Oxoglutarate + NADPH + H+ (R00114, EC 1.4.1.13). Catalysed by glutamate synthase (NADPH) large chain: gltB (ACE1N8_08785).
2-Oxoglutarate <=> L-Glutamate. L-Alanine + 2-Oxoglutarate <=> Pyruvate + L-Glutamate (R00258, EC 2.6.1.2). Catalysed by alanine-synthesizing transaminase: ACE1N8_22395.
(S)-1-Pyrroline-5-carboxylate => L-Proline. L-Proline + NAD+ <=> (S)-1-Pyrroline-5-carboxylate + NADH + H+ (R01248, EC 1.5.1.2). Catalysed by pyrroline-5-carboxylate reductase: proC.
O-Phospho-L-serine => L-Cysteine. O-Phospho-L-serine + Hydrogen sulfide <=> L-Cysteine + Orthophosphate (R07274, EC 2.5.1.47). Catalysed by cysteine synthase: ACE1N8_04150.
L-Histidinol => L-Histidine. L-Histidinol + 2 NAD+ + H2O <=> L-Histidine + 2 NADH + 2 H+ (R01158, EC 1.1.1.23). Catalysed by histidinol dehydrogenase: hisD (ACE1N8_08925).
L-Leucine <=> 4-Methyl-2-oxopentanoate. L-Leucine + 2-Oxoglutarate <=> 4-Methyl-2-oxopentanoate + L-Glutamate (R01090, EC 2.6.1.42). Catalysed by branched-chain amino acid aminotransferase: ACE1N8_06180.

[Modules complete in this genome]
Valine/isoleucine biosynthesis, pyruvate => valine / 2-oxobutanoate => isoleucine (M00019)
Serine biosynthesis, glycerate-3P => serine (M00020)
Cysteine biosynthesis, serine => cysteine (M00021)
Tryptophan biosynthesis, chorismate => tryptophan (M00023)
Histidine biosynthesis, PRPP => histidine (M00026)
Ornithine biosynthesis, glutamate => ornithine (M00028)
Ectoine biosynthesis, aspartate => ectoine (M00033)
Citrate cycle, first carbon oxidation, oxaloacetate => 2-oxoglutarate (M00010)
Glycolysis, core module involving three-carbon compounds (M00002)
Pentose phosphate pathway, non-oxidative phase, fructose-6P => ribose-5P (M00007)
Proline biosynthesis, glutamate => proline (M00015)
Lysine biosynthesis, succinyl-DAP pathway, aspartate => lysine (M00016)
Isoleucine biosynthesis, threonine => 2-oxobutanoate => isoleucine (M00570)
Leucine biosynthesis, 2-oxoisovalerate => 2-oxoisocaproate (M00432)
